Transport, extracellular in Dyella jiangningensis
Subsystem of KBase model GCF_000632805.1, a genome-scale metabolic model of Dyella jiangningensis. It holds 3 reactions and 2 genes.
The model file names no subsystems; reactions are grouped by the subsystem or pathway that their identifiers have in BiGG, VMH, KEGG or MetaCyc, so a group may be only a fragment of its pathway.

- Phosphate [extracellular space] + 3 Na+ [extracellular space] <-> Phosphate [cytosol] + 3 Na+ [cytosol]. phosphate transport in/out via three Na+ symporter (EC 2.A.58.-.-), encoded by CH75_RS17455.
- H+ [extracellular space] + D-Mannose [extracellular space] <-> H+ [cytosol] + D-Mannose [cytosol]. D-mannose transport in via proton symport, encoded by CH75_RS21280.
- Ca2+ [extracellular space] + H+ [cytosol] -> Ca2+ [cytosol] + H+ [extracellular space]. calcium transport in/out via proton antiporter (EC 2.A.19.-.-), no gene assigned.

Genes: CH75_RS17455, CH75_RS21280